Generated from BioCyc Pathway/Genome Database (bernardnguyen/RetSynth): PWY-6141, PWY-6146
Organism: an organism or community that the file does not name
6 reactions and 3 genes.

1. RXN-14405, EC 2.7.8.38
   saturated CDP-archaeol + L-serine → saturated archaetidylserine + CMP + H+  (CCO-CYTOSOL)
   Genes: G-11080

2. RXN-14406
   saturated archaetidylserine + H+ → saturated archaetidylethanolamine + CO2  (CCO-CYTOSOL)
   Genes: G-11596

3. RXN-14398-CPD-15250/NAD//BIS-GERANYLGERANYLGLYCEROL-PHOSPHATE/NADH/PROTON.64., EC 1.3.1.101
   2,3-bis-O-(geranylgeranyl)-sn-glycerol 1-phosphate + 8 NADH + 8 H+ → 2,3-bis-O-phytanyl-sn-glycerol 1-phosphate + 8 NAD+  (CCO-CYTOSOL)
   Genes: G-15973

4. RXN-14398-CPD-15250/NADP//BIS-GERANYLGERANYLGLYCEROL-PHOSPHATE/NADPH/PROTON.66., EC 1.3.1.101
   2,3-bis-O-(geranylgeranyl)-sn-glycerol 1-phosphate + 8 NADPH + 8 H+ → 2,3-bis-O-phytanyl-sn-glycerol 1-phosphate + 8 NADP+  (CCO-CYTOSOL)
   Genes: G-15973

5. CDP-2,3-bis-O-(geranylgeranyl)-sn-glycerol:L-serine 2,3-bis-O-(geranylgeranyl)-sn-glycerol phosphotransferase, EC 2.7.8.38
   unsaturated CDP-archaeol + L-serine → unsaturated archaetidylserine + CMP + H+  (CCO-CYTOSOL)
   Genes: G-11080

6. archaetidylserine decarboxylase
   H+ + unsaturated archaetidylserine → unsaturated archaetidylethanolamine + CO2  (CCO-CYTOSOL)
   Genes: G-11596